One subsystem of halo_metacyc_kegg (Halo-GEM), a genome-scale metabolic model of an organism that the file does not name: 7 reactions and 7 genes.

- 2-phospho-D-glycerate <-> phosphoenolpyruvate + H2O in the system. phosphoglycerate enolase;phosphopyruvate hydratase (EC 4.2.1.11), encoded by TD01GL000733.
- hydrogencarbonate + phosphoenolpyruvate -> oxaloacetate + phosphate in the system. phosphoenolpyruvate carboxylase (EC 4.1.1.31), encoded by TD01GL002218.
- acetyl-CoA + oxaloacetate + H2O -> citrate + CoA + H+ in the system. citrate synthase (EC 2.3.3.16, 2.3.3.1), encoded by TD01GL001053.
- citrate <-> cis-aconitate + H2O in the system. citrate dehydratase;aconitase;aconitate hydratase;citrate hydro-lyase;citrate hydro-lyase (cis-aconitate-forming);Cytoplasmic aconitate hydratase, encoded by TD01GL001250 or TD01GL003213.
- cis-aconitate + H2O <-> D-threo-isocitrate in the system. D-threo-isocitrate hydro-lyase (cis-aconitate-forming);aconitate hydratase;aconitase, encoded by TD01GL003213.
- NADP+ + D-threo-isocitrate <-> 2-oxoglutarate + CO2 + NADPH in the system. NADP+-dependent isocitrate dehydrogenase;NADP-dependent isocitrate dehydrogenase (EC 1.1.1.42), encoded by TD01GL001107.
- 2-phospho-D-glycerate <-> 3-phospho-D-glycerate in the system. 2,3-bisphosphoglycerate-independent phosphoglycerate mutase;2,3-bisphosphoglycerate-dependent phosphoglycerate mutase;cofactor-independent phosphoglycerate mutase (EC 5.4.2.12), encoded by TD01GL000030.

Subsystem: ethylene biosynthesis V (engineered)